iCN718 strain model 470.2669: Intracellular source/sink
Organism: Acinetobacter baumannii strain 470.2669
1 reaction.

Boundary reactions, cytosol, enters the system: Acyl carrier protein.